A KEGG organism pathway
Organism: Lactiplantibacillus plantarum ZJ316 (Prokaryotes > Bacteria > Bacilli > Lactiplantibacillus)
Genes are placed on KEGG's reference pathway by orthology. The organism may not use every step.

## Genes
  rpsA (zj316_1859): 30S ribosomal protein S1 [K02945]
  rpsB (zj316_2013): 30S ribosomal protein S2 [K02967]
  rpsC (zj316_1081): 30S ribosomal protein S3 [K02982]
  rpsD (zj316_2307): 30S ribosomal protein S4 [K02986]
  rpsE (zj316_1091): 30S ribosomal protein S5 [K02988]
  rpsF (zj316_0235): 30S ribosomal protein S6 [K02990]
  rpsG (zj316_1071): 30S ribosomal protein S7 [K02992]
  rpsH (zj316_1088): 30S ribosomal protein S8 [K02994]
  rpsI (zj316_1113): 30S ribosomal protein S9 [K02996]
  rpsJ (zj316_1074): 30S ribosomal protein S10 [K02946]
  rpsK (zj316_1098): 30S ribosomal protein S11 [K02948]
  rpsL (zj316_1070): 30S ribosomal protein S12 [K02950]
  rpsM (zj316_1097): 30S ribosomal protein S13 [K02952]
  rpsN (zj316_2202): 30S ribosomal protein S14 [K02954]
  rpsO (zj316_2126): 30S ribosomal protein S15 [K02956]
  rpsP (zj316_1630): 30S ribosomal protein S16 [K02959]
  rpsQ (zj316_1084): 30S ribosomal protein S17 [K02961]
  rpsR (zj316_0237): 30S ribosomal protein S18 [K02963]
  rpsS (zj316_1079): 30S ribosomal protein S19 [K02965]
  rpsT (zj316_2127): 30S ribosomal protein S20 [K02968]
  rpsU (zj316_1954): 30S ribosomal protein S21 [K02970]
  rplA (zj316_0754): 50S ribosomal protein L1 [K02863]
  rplB (zj316_1078): 50S ribosomal protein L2 [K02886]
  rplC (zj316_1075): 50S ribosomal protein L3 [K02906]
  rplD (zj316_1076): 50S ribosomal protein L4 [K02926]
  rplE (zj316_1087): 50S ribosomal protein L5 [K02931]
  rplF (zj316_1089): 50S ribosomal protein L6 [K02933]
  rplL (zj316_0756): 50S ribosomal protein L7/L12 [K02935]
  rplI (zj316_0239): 50S ribosomal protein L9 [K02939]
  rplJ (zj316_0755): 50S ribosomal protein L10 [K02864]
  rplK (zj316_0753): 50S ribosomal protein L11 [K02867]
  rplM (zj316_1112): 50S ribosomal protein L13 [K02871]
  rplN (zj316_1085): 50S ribosomal protein L14 [K02874]
  rplO (zj316_1093): 50S ribosomal protein L15 [K02876]
  rplP (zj316_1082): 50S ribosomal protein L16 [K02878]
  rplQ (zj316_1100): 50S ribosomal protein L17 [K02879]
  rplR (zj316_1090): 50S ribosomal protein L18 [K02881]
  rplS (zj316_1634): 50S ribosomal protein L19 [K02884]
  rplT (zj316_1525): 50S ribosomal protein L20 [K02887]
  rplU (zj316_1587): 50S ribosomal protein L21 [K02888]
  rplV (zj316_1080): 50S ribosomal protein L22 [K02890]
  rplW (zj316_1077): 50S ribosomal protein L23 [K02892]
  rplX (zj316_1086): 50S ribosomal protein L24 [K02895]
  rpmA (zj316_1589): 50S ribosomal protein L27 [K02899]
  rpmB (zj316_1618): 50S ribosomal protein L28 [K02902]
  rpmC (zj316_1083): 50S ribosomal protein L29 [K02904]
  rpmD (zj316_1092): 50S ribosomal protein L30 [K02907]
  rpmE2 (zj316_0656): 50S ribosomal protein L31 type B [K02909]
  rpmG (zj316_0749): 50S ribosomal protein L33 [K02913]
  rpmH (zj316_0227): 50S ribosomal protein L34 [K02914]
  rpmI (zj316_1524): 50S ribosomal protein L35 [K02916]
  zj316_rRNA01: 16S ribosomal RNA [K01977]
  zj316_rRNA09: 16S ribosomal RNA [K01977]
  zj316_rRNA04: 16S ribosomal RNA [K01977]
  zj316_rRNA15: 16S ribosomal RNA [K01977]
  zj316_rRNA12: 16S ribosomal RNA [K01977]
  zj316_rRNA02: 23S ribosomal RNA [K01980]
  zj316_rRNA08: 23S ribosomal RNA [K01980]
  zj316_rRNA11: 23S ribosomal RNA [K01980]
  zj316_rRNA05: 23S ribosomal RNA [K01980]
  zj316_rRNA14: 23S ribosomal RNA [K01980]
  zj316_rRNA03: 5S ribosomal RNA [K01985]
  zj316_rRNA07: 5S ribosomal RNA [K01985]
  zj316_rRNA06: 5S ribosomal RNA [K01985]
  zj316_rRNA13: 5S ribosomal RNA [K01985]
  zj316_rRNA10: 5S ribosomal RNA [K01985]

This pathway is Ribosome - Lactiplantibacillus plantarum ZJ316.
KEGG pathway lpt03010
Class: Genetic Information Processing > Translation
